SRR9219937.asm1 (Gibbons-Lab/2021_microbiome_course_data): Respiratory chain
Organism: an organism or community that the file does not name
3 reactions and 11 genes.
The model file names no subsystems; reactions are grouped by the subsystem or pathway that their identifiers have in BiGG, VMH, KEGG or MetaCyc, so a group may be only a fragment of its pathway.

- Hydrogen [extracellular space] + 2 H+ [cytosol] + Menaquinone 6 [cytosol] -> 2 H+ [extracellular space] + Menaquinol 6 [cytosol]. HYDA1, encoded by k141_38_154 and k141_38_155 and k141_38_157.
- H+ + Menaquinone 6 + Nicotinamide adenine dinucleotide phosphate - reduced -> Menaquinol 6 + Nicotinamide adenine dinucleotide phosphate in the cytosol. NADPHQR, encoded by k141_156_93.
- 3 H+ [cytosol] + Menaquinone 6 [cytosol] + Nicotinamide adenine dinucleotide phosphate - reduced [cytosol] -> 2 H+ [extracellular space] + Menaquinol 6 [cytosol] + Nicotinamide adenine dinucleotide phosphate [cytosol]. NDH 1, encoded by k141_176_100 and k141_176_101 and k141_176_89 and k141_176_90 and k141_176_91 and k141_176_95 and k141_176_99.